AGORA2 Escherichia coli 8 0586: Vitamin A metabolism
Organism: Escherichia coli 8 0586
4 reactions and 9 genes.

1. Retinol Dehydrogenase (All-Trans), EC 1.1.1.1, 1.1.1.105
   NAD+ + All-trans-Retinol <-> H+ + NADH + All-trans-Retinal  (cytosol)
   Genes: BD70_RS10150 or BD70_RS11825 or BD70_RS03375 or BD70_RS29070 or BD70_RS25025

2. Retinol Isomerase (11-Cis), EC 5.2.1.7
   All-trans-Retinol <-> 11-cis-retinol  (cytosol)
   Genes: WP_001216325.1

3. Long-Chain-Alcohol O-Fatty-Acyltransferase, EC 2.3.1.75, 2.3.1.76, 2.3.1.135
   Palmitoyl-CoA (n-C16:0CoA) + 11-cis-retinol <-> 11-Cis-Retinyl-Palmitate + CoA  (cytosol)
   Genes: WP_000086716.1 or WP_000582946.1 or BD70_RS17915

4. Acyl-CoA:retinol O-acyltransferase
   Acyl coenzyme A + All-trans-Retinol <-> Retinyl Ester + CoA + H+  (cytosol)
   Genes: WP_000086716.1 or WP_000582946.1 or BD70_RS17915

Genes: WP_000086716.1, WP_000582946.1, BD70_RS17915, BD70_RS10150, BD70_RS11825, BD70_RS03375, BD70_RS29070, BD70_RS25025, WP_001216325.1